One subsystem of 1134454.3 (emmamglass/PATHGENN), a genome-scale metabolic model of Cutibacterium acnes HL096PA1: 14 reactions and 17 genes.
The model file names no subsystems; reactions are grouped by the subsystem or pathway that their identifiers have in BiGG, VMH, KEGG or MetaCyc, so a group may be only a fragment of its pathway.
Identifiers like mart:BTR34_16285 are KEGG genes, often of other species, which seem to stand in for this genome's matching genes.

reaction | equation | compartment | EC | gene rule | PMID
2-Dehydro-3-Deoxy-D-Pentonate Glycolaldehyde-Lyase (Pyruvate-Forming) | 2-Dehydro-3-deoxy-D-xylonate <=> Pyruvate + Glycolaldehyde | cytosol | 4.1.2.28 | mart:BTR34_16285 | -
3-dehydro-L-gulonate-6-phosphate carboxy-lyase | 3-keto-L-gulonate-6-phosphate + H+ => L-Xylulose 5-phosphate + CO2 | cytosol | 4.1.1.85 | pav:TIA2EST22_04385 | -
Ribulose Phosphate 3 Epimerase | L-ribulose-5-phosphate <=> L-Xylulose 5-phosphate | cytosol | 5.-.-.-, 5.1.3.1, 5.1.3.22 | ssd:SPSINT_1559 or pak:HMPREF0675_3938 | -
ATP:D-ribulose 5-phosphotransferase | alpha-D-Ribulose + ATP <=> ADP + H+ + D-Ribulose5-phosphate | cytosol | 2.7.1.16 | psk:U771_17525 or pac:PPA2319 | -
2,3-cis-polyol(DPN) dehydrogenase (C3-5) | Xylitol + NAD <=> D-Lyxulose + NADH + H+ | cytosol | 1.1.1.9 | pach:PAGK_1234 or pad:TIIST44_04755 or pac:PPA0621 | -
ATP:L-ribulose 5-phosphotransferase | L-Ribulose + ATP <=> L-ribulose-5-phosphate + ADP + H+ | cytosol | 2.7.1.16 | pac:PPA2319 | -
L-ribulose-5-phosphate 4-epimerase | L-ribulose-5-phosphate <=> D-Xylulose5-phosphate | cytosol | 5.1.3.4 | pac:PPA0882 or pac:PPA2325 | -
beta-D-glucuronoside glucuronosohydrolase | Glucuronide + H2O <=> Alcohol + beta-D-Glucuronic acid | cytosol | 3.2.1.31 | pac:PPA2333 | -
D-glucuronate aldose-ketose-isomerase | beta-D-Glucuronic acid <=> D-Fructuronate | cytosol | 5.3.1.12 | pach:PAGK_2237 | -
D-Mannonate:NAD+ 5-oxidoreductase | D-Mannonate + NAD <=> NADH + H+ + D-Fructuronate | cytosol | 1.1.1.57 | pak:HMPREF0675_5408 | -
2,5-dioxopentanoate:NADP+ 5-oxidoreductase | 2,5-Dioxopentanoate + H2O + NADP <=> NADPH + 2-Oxoglutarate + 2 H+ | cytosol | 1.2.1.26, 1.2.1.3 | sld:T261_0279 | -
D-Galacturonate aldose-ketose-isomerase | galacturonate <=> D-Tagaturonate | cytosol | 5.3.1.12 | pach:PAGK_2237 | -
D-mannonate hydro-lyase | D-Mannonate => H2O + 2-keto-3-deoxygluconate | cytosol | 4.2.1.8 | pak:HMPREF0675_5407 | -
GALU | UTP + Glucose-1-phosphate <=> PPi + UDP-glucose | cytosol | 2.7.7.9 | pak:HMPREF0675_3534 | -

Genes: mart:BTR34_16285, pav:TIA2EST22_04385, psk:U771_17525, pac:PPA2319, pach:PAGK_1234, pad:TIIST44_04755, pac:PPA0621, pac:PPA2333, sld:T261_0279, pach:PAGK_2237, pak:HMPREF0675_5407, pac:PPA0882, pac:PPA2325, ssd:SPSINT_1559, pak:HMPREF0675_3938, pak:HMPREF0675_5408, pak:HMPREF0675_3534

Subsystem: Pentose and glucuronate interconversions